A KEGG organism pathway
Organism: Brachybacterium faecium (Prokaryotes > Bacteria > Actinomycetota > Brachybacterium) (part 6 of 6)
The steps and any description are KEGG's general ones. This genome's genes are matched to them by orthology.

## Further reactions
Naringenin 7-O-beta-D-glucoside <=> Naringin. Naringin + H2O <=> Naringenin 7-O-beta-D-glucoside + beta-L-Rhamnose (R13064, EC 3.2.1.40). Catalysed by alpha-L-rhamnosidase: Bfae_28340, Bfae_29670.
Naringenin <=> Naringenin 7-O-beta-D-glucoside. Naringenin 7-O-beta-D-glucoside + H2O <=> Naringenin + beta-D-Glucose (R13081, EC 3.2.1.21). Catalysed by beta-glucosidase: Bfae_05660, Bfae_13580, Bfae_20270.
Ectoine <=> 5-Hydroxyectoine. Ectoine + 2-Oxoglutarate + Oxygen <=> 5-Hydroxyectoine + Succinate + CO2 (R08050, EC 1.14.11.55). Catalysed by ectoine hydroxylase: Bfae_05540.
(S)-4-Hydroxymandelonitrile <=> Dhurrin. Dhurrin + H2O <=> (S)-4-Hydroxymandelonitrile + beta-D-Glucose (R10035, EC 3.2.1.21). Catalysed by beta-glucosidase: Bfae_05660, Bfae_13580, Bfae_20270.
Galactosylceramide <=> GM4. Galactosylceramide + N-Acetylneuraminate <=> GM4 + H2O (R04018, EC 3.2.1.18). Catalysed by sialidase-1: Bfae_08290, Bfae_08300.
Galactosylceramide <=> Sulfatide. Sulfatide + H2O <=> Galactosylceramide + Sulfate (R04856, EC 3.1.6.1). Catalysed by arylsulfatase: Bfae_06030.
Reduced FMN <=> FMN. Reduced FMN + NADP+ <=> FMN + NADPH + H+ (R05706, EC 1.5.1.38). Catalysed by FMN reductase: Bfae_28930.
5-Oxoproline <=> L-Glutamate. ATP + 5-Oxoproline + 2 H2O <=> ADP + Orthophosphate + L-Glutamate (R00251, EC 3.5.2.9). Catalysed by 5-oxoprolinase (ATP-hydrolysing) subunit A: Bfae_29760.
Propanoate <=> Propanoyl-CoA. ATP + Propanoate + CoA <=> AMP + Diphosphate + Propanoyl-CoA (R00925, EC 6.2.1.1). Catalysed by acetyl-CoA synthetase: Bfae_12630.
Propanoate <=> Propanoyl phosphate. ATP + Propanoate <=> ADP + Propanoyl phosphate (R01353, EC 2.7.2.1). Catalysed by acetate kinase: Bfae_08760.
D-Tagatose 6-phosphate <=> D-Tagatose 1,6-bisphosphate. D-Tagatose 6-phosphate + ATP <=> D-Tagatose 1,6-bisphosphate + ADP (R03236, EC 2.7.1.11). Catalysed by ATP-dependent phosphofructokinase / diphosphate-dependent phosphofructokinase: Bfae_11020.
myo-Inositol 4-phosphate <=> myo-Inositol. myo-Inositol 4-phosphate + H2O <=> myo-Inositol + Orthophosphate (R01186, EC 3.1.3.25). Catalysed by myo-inositol-1(or 4)-monophosphatase: Bfae_13150.
Glycerone <=> Glycerone phosphate. Phosphoenolpyruvate + Glycerone <=> Pyruvate + Glycerone phosphate (R01012, EC 2.7.1.121). Catalysed by phosphoenolpyruvate---glycerone phosphotransferase subunit DhaK: Bfae_01180; phosphoenolpyruvate---glycerone phosphotransferase subunit DhaL: Bfae_01190.
4-Aminobutyraldehyde <=> 4-Aminobutanoate. 4-Aminobutyraldehyde + NADP+ + H2O <=> 4-Aminobutanoate + NADPH + H+ (R01986, EC 1.2.1.3). Catalysed by aldehyde dehydrogenase (NAD+): Bfae_02560.
4-Aminobutyraldehyde <=> 4-Aminobutanoate. 4-Aminobutyraldehyde + NAD+ + H2O <=> 4-Aminobutanoate + NADH + H+ (R02549, EC 1.2.1.3). Catalysed by aldehyde dehydrogenase (NAD+): Bfae_02560.
3,4-Dihydroxymandelaldehyde <=> 3,4-Dihydroxyphenylethyleneglycol. 3,4-Dihydroxyphenylethyleneglycol + NAD+ <=> 3,4-Dihydroxymandelaldehyde + NADH + H+ (R04880, EC 1.1.1.1). Catalysed by alcohol dehydrogenase: Bfae_07850.
Creatinine <=> N-Methylhydantoin. Creatinine + H2O <=> N-Methylhydantoin + Ammonia (R02922, EC 3.5.4.21). Catalysed by cytosine/creatinine deaminase: Bfae_00990.
L-Glutamate 5-semialdehyde <=> L-Glutamate. L-Glutamate 5-semialdehyde + NAD+ + H2O <=> L-Glutamate + NADH + H+ (R00245, EC 1.2.1.88). Catalysed by RHH-type transcriptional regulator, proline utilization regulon repressor / proline dehydrogenase / delta 1-pyrroline-5-carboxylate dehydrogenase: Bfae_17510.
Galactitol <=> Galactitol 1-phosphate. Galactitol + Protein N(pi)-phospho-L-histidine <=> Galactitol 1-phosphate + Protein histidine (R05570, EC 2.7.1.200). Catalysed by galactitol PTS system EIIA component: Bfae_03830; galactitol PTS system EIIB component: Bfae_09230.
D-Galactose <=> D-Tagatose (R13545, EC 5.3.1.4). Catalysed by L-arabinose isomerase: Bfae_29550.
UDP-L-arabinose <=> UDP-L-arabinofuranose (R09009, EC 5.4.99.9). Catalysed by UDP-galactopyranose mutase: Bfae_20850.
Arabinan <=> L-Arabinose. Arabinan + H2O <=> Arabinan + L-Arabinose (R01762, EC 3.2.1.55). Catalysed by alpha-L-arabinofuranosidase: Bfae_11700, Bfae_29290, Bfae_29300.
Lactose <=> alpha-D-Glucose + D-Galactose. Lactose + H2O <=> alpha-D-Glucose + D-Galactose (R01678, EC 3.2.1.23). Catalysed by beta-galactosidase: Bfae_26640.
Raffinose <=> Sucrose. Raffinose + H2O <=> D-Galactose + Sucrose (R01103, EC 3.2.1.22). Catalysed by alpha-galactosidase: Bfae_05010; alpha-galactosidase: Bfae_07480, Bfae_29570.
Melibiose <=> D-Glucose. Melibiose + H2O <=> D-Galactose + D-Glucose (R01101, EC 3.2.1.22). Catalysed by alpha-galactosidase: Bfae_05010; alpha-galactosidase: Bfae_07480, Bfae_29570.
D-Gal alpha 1->6D-Gal alpha 1->6D-Glucose <=> D-Galactose. D-Gal alpha 1->6D-Gal alpha 1->6D-Glucose + H2O <=> D-Galactose + Melibiose (R05549, EC 3.2.1.22). Catalysed by alpha-galactosidase: Bfae_05010; alpha-galactosidase: Bfae_07480, Bfae_29570.
Raffinose <=> Stachyose. Stachyose + H2O <=> Raffinose + D-Galactose (R03634, EC 3.2.1.22). Catalysed by alpha-galactosidase: Bfae_05010; alpha-galactosidase: Bfae_07480, Bfae_29570.
sn-Glycerol 3-phosphate <=> Glycerol. sn-Glycerol 3-phosphate + H2O <=> Glycerol + Orthophosphate (R00841, EC 3.1.3.21). Catalysed by glycerol-1-phosphatase: Bfae_13640.
sn-Glycerol 3-phosphate <=> Glycerone phosphate. sn-Glycerol 3-phosphate + NAD+ <=> Glycerone phosphate + NADH + H+ (R00842, EC 1.1.1.94). Catalysed by glycerol-3-phosphate dehydrogenase (NAD(P)+): Bfae_18510, Bfae_27910.
sn-Glycerol 3-phosphate <=> Glycerone phosphate. sn-Glycerol 3-phosphate + NADP+ <=> Glycerone phosphate + NADPH + H+ (R00844, EC 1.1.1.94). Catalysed by glycerol-3-phosphate dehydrogenase (NAD(P)+): Bfae_18510, Bfae_27910.
sn-Glycerol 3-phosphate <=> Glycerol. ATP + Glycerol <=> ADP + sn-Glycerol 3-phosphate (R00847, EC 2.7.1.30). Catalysed by glycerol kinase: Bfae_29920.
sn-Glycerol 3-phosphate <=> Glycerone phosphate. sn-Glycerol 3-phosphate + FAD <=> Glycerone phosphate + FADH2 (R00848, EC 1.1.5.3). Catalysed by glycerol-3-phosphate dehydrogenase: Bfae_29940.
Acylglycerone phosphate <=> O-Alkylglycerone phosphate. Acylglycerone phosphate + Long-chain alcohol <=> O-Alkylglycerone phosphate + Long-chain acid anion (R04311, EC 2.5.1.26). Catalysed by alkyldihydroxyacetonephosphate synthase: Bfae_27110.
1,2-Diacyl-sn-glycerol <=> Phosphatidate. ATP + 1,2-Diacyl-sn-glycerol <=> ADP + Phosphatidate (R02240, EC 2.7.1.107). Catalysed by diacylglycerol kinase (ATP): Bfae_16010.
1,2-Diacyl-sn-glycerol <=> 1,2-Diacyl-3-alpha-D-glucosyl-sn-glycerol. UDP-glucose + 1,2-Diacyl-sn-glycerol <=> UDP + 1,2-Diacyl-3-alpha-D-glucosyl-sn-glycerol (R10850, EC 2.4.1.337). Catalysed by 1,2-diacylglycerol 3-alpha-glucosyltransferase: Bfae_12220.
1,2-Diacyl-3-alpha-D-glucosyl-sn-glycerol <=> alpha-Kojibiosyldiacylglycerol. UDP-glucose + 1,2-Diacyl-3-alpha-D-glucosyl-sn-glycerol <=> UDP + alpha-Kojibiosyldiacylglycerol (R05164, EC 2.4.1.208). Catalysed by 1,2-diacylglycerol-3-alpha-glucose alpha-1,2-glucosyltransferase: Bfae_12200.
N-Acetyl-D-glucosamine 6-phosphate <=> D-Glucosamine 6-phosphate. N-Acetyl-D-glucosamine 6-phosphate + H2O <=> D-Glucosamine 6-phosphate + Acetate (R02059, EC 3.5.1.25). Catalysed by N-acetylglucosamine-6-phosphate deacetylase: Bfae_19100.
N-Acetyl-D-glucosamine 6-phosphate <=> N-Acetyl-D-mannosamine 6-phosphate (R02087, EC 5.1.3.9). Catalysed by N-acylglucosamine-6-phosphate 2-epimerase: Bfae_08310.
N-Acetyl-D-glucosamine 6-phosphate <=> N-Acetylmuramic acid 6-phosphate. (R)-Lactate + N-Acetyl-D-glucosamine 6-phosphate <=> N-Acetylmuramic acid 6-phosphate + H2O (R08555, EC 4.2.1.126). Catalysed by N-acetylmuramic acid 6-phosphate etherase: Bfae_25320.
Lactosylceramide <=> Globotriaosylceramide. H2O + Globotriaosylceramide <=> D-Galactose + Lactosylceramide (R05961, EC 3.2.1.22). Catalysed by alpha-galactosidase: Bfae_05010; alpha-galactosidase: Bfae_07480, Bfae_29570.
Globotriaosylceramide <=> Globoside. H2O + Globoside <=> N-Acetyl-D-galactosamine + Globotriaosylceramide (R05963, EC 3.2.1.52). Catalysed by hexosaminidase: Bfae_05690, Bfae_21820, Bfae_26320.
GM3 <=> GM2. GM2 + H2O <=> GM3 + N-Acetyl-D-galactosamine (R06004, EC 3.2.1.52). Catalysed by hexosaminidase: Bfae_05690, Bfae_21820, Bfae_26320.
CDP-diacylglycerol <=> Phosphatidylglycerophosphate. CDP-diacylglycerol + sn-Glycerol 3-phosphate <=> CMP + Phosphatidylglycerophosphate (R01801, EC 2.7.8.5). Catalysed by CDP-diacylglycerol---glycerol-3-phosphate 3-phosphatidyltransferase: Bfae_10490.
CDP-diacylglycerol + Phosphatidylglycerol <=> Cardiolipin. Phosphatidylglycerol + CDP-diacylglycerol <=> Cardiolipin + CMP (R02030, EC 2.7.8.41). Catalysed by cardiolipin synthase (CMP-forming): Bfae_11110.
Cardiolipin <=> Phosphatidylglycerol. 2 Phosphatidylglycerol <=> Cardiolipin + Glycerol (R07390, EC 2.7.8.-). Catalysed by cardiolipin synthase A/B: Bfae_08050.
D-Glucose 6-phosphate <=> D-Glucose. ATP + D-Glucose <=> ADP + D-Glucose 6-phosphate (R00299, EC 2.7.1.2). Catalysed by glucokinase: Bfae_08320, Bfae_14240.
D-Glucose 6-phosphate <=> D-Fructose 6-phosphate (R00771, EC 5.3.1.9). Catalysed by glucose-6-phosphate isomerase: Bfae_11040.
Lactosylceramide <=> Glucosylceramide. Lactosylceramide + H2O <=> Glucosylceramide + D-Galactose (R03355, EC 3.2.1.23). Catalysed by beta-galactosidase: Bfae_26640.
Lactosylceramide sulfate <=> Gangliotriaosylceramide-II3 sulfate. Gangliotriaosylceramide-II3 sulfate + H2O <=> Lactosylceramide sulfate + N-Acetyl-D-galactosamine (R12963, EC 3.2.1.52). Catalysed by hexosaminidase: Bfae_05690, Bfae_21820, Bfae_26320.
Cys-Gly <=> Glycine + L-Cysteine. Cys-Gly + H2O <=> L-Cysteine + Glycine (R00899, EC 3.4.11.1, 3.4.11.2). Catalysed by leucyl aminopeptidase: Bfae_16420; aminopeptidase N: Bfae_11560.
R-S-Cysteinylglycine <=> S-Substituted L-cysteine. R-S-Cysteinylglycine + H2O <=> S-Substituted L-cysteine + Glycine (R04951, EC 3.4.11.1, 3.4.11.2). Catalysed by leucyl aminopeptidase: Bfae_16420; aminopeptidase N: Bfae_11560.
Glutathione disulfide <=> Glutathione. Hydrogen peroxide + 2 Glutathione <=> Glutathione disulfide + 2 H2O (R00274, EC 1.11.1.9). Catalysed by glutathione peroxidase: Bfae_06070, Bfae_30390.
L-Fucose <=> L-Fucono-1,5-lactone. L-Fucose + NAD+ <=> L-Fucono-1,5-lactone + NADH + H+ (R08926, EC 1.1.1.122). Catalysed by D-threo-aldose 1-dehydrogenase: Bfae_00660.
L-Fucono-1,5-lactone <=> L-Fuconate. L-Fucono-1,5-lactone + H2O <=> L-Fuconate (R10689, EC 3.1.1.120). Catalysed by L-fucono-1,5-lactonase: Bfae_00670.
Peptide <=> L-Proline. Peptide + H2O <=> L-Proline + Peptide (R00135, EC 3.4.11.5). Catalysed by proline iminopeptidase: Bfae_11710.
4-Hydroxy-2-oxoglutarate <=> Glyoxylate. 4-Hydroxy-2-oxoglutarate <=> Pyruvate + Glyoxylate (R00470, EC 4.1.3.42). Catalysed by 2-dehydro-3-deoxyphosphogluconate aldolase / (4S)-4-hydroxy-2-oxoglutarate aldolase: Bfae_01450.
L-Asparagine <=> L-Aspartate. L-Asparagine + H2O <=> L-Aspartate + Ammonia (R00485, EC 3.5.1.1). Catalysed by L-asparaginase: Bfae_03600.
Formamide <=> Ammonia. Formamide + H2O <=> Formate + Ammonia (R00524, EC 3.5.1.49). Catalysed by formamidase: Bfae_12120.
L-Asparagine <=> L-Aspartate. ATP + L-Aspartate + L-Glutamine + H2O <=> AMP + Diphosphate + L-Asparagine + L-Glutamate (R00578, EC 6.3.5.4). Catalysed by asparagine synthase (glutamine-hydrolysing): Bfae_10450, Bfae_21010.
ITP <=> IMP. ITP + H2O <=> IMP + Diphosphate (R00720, EC 3.6.1.66). Catalysed by XTP/dITP diphosphohydrolase: Bfae_20040.
ITP <=> IDP. ATP + IDP <=> ADP + ITP (R00722, EC 2.7.4.6). Catalysed by nucleoside-diphosphate kinase: Bfae_09920.
Ethanol <=> Acetaldehyde. Ethanol + NADP+ <=> Acetaldehyde + NADPH + H+ (R00746, EC 1.1.1.2). Catalysed by alcohol dehydrogenase (NADP+): Bfae_18470.
Ethanol <=> Acetaldehyde. Ethanol + NAD+ <=> Acetaldehyde + NADH + H+ (R00754, EC 1.1.1.1). Catalysed by alcohol dehydrogenase: Bfae_07850.
D-Sorbitol <=> D-Fructose. D-Sorbitol + NAD+ <=> D-Fructose + NADH + H+ (R00875, EC 1.1.1.14). Catalysed by L-iditol 2-dehydrogenase: Bfae_28190.
Dolichyl phosphate D-mannose <=> GDP-mannose + Dolichyl phosphate. GDP-mannose + Dolichyl phosphate <=> GDP + Dolichyl phosphate D-mannose (R01009, EC 2.4.1.83). Catalysed by dolichol-phosphate mannosyltransferase: Bfae_15970.
D-Ribose <=> D-Ribose 5-phosphate. ATP + D-Ribose <=> ADP + D-Ribose 5-phosphate (R01051, EC 2.7.1.15). Catalysed by ribokinase: Bfae_05890.
O-Acetyl-L-homoserine <=> L-Homocysteine. O-Acetyl-L-homoserine + Hydrogen sulfide <=> L-Homocysteine + Acetate (R01287, EC 2.5.1.49). Catalysed by O-acetylhomoserine (thiol)-lyase: Bfae_17610, Bfae_25300, Bfae_27790.
5-Methylcytosine <=> Thymine. 5-Methylcytosine + H2O <=> Thymine + Ammonia (R01411, EC 3.5.4.1). Catalysed by cytosine/creatinine deaminase: Bfae_00990.
D-Xylose <=> D-Xylulose (R01432, EC 5.3.1.5). Catalysed by xylose isomerase: Bfae_01690.
D-Xylose <=> Xylitol. Xylitol + Oxygen <=> D-Xylose + Hydrogen peroxide (R07152, EC 1.1.3.41). Catalysed by alditol oxidase: Bfae_29560.
Deoxycytidine <=> dCMP. dCMP + H2O <=> Deoxycytidine + Orthophosphate (R01664, EC 3.1.3.5). Catalysed by 5'-nucleotidase: Bfae_27420; 5'-nucleotidase: Bfae_15000.
Pyridoxal <=> Pyridoxamine. Pyridoxamine + H2O + Oxygen <=> Pyridoxal + Ammonia + Hydrogen peroxide (R01710, EC 1.4.3.5). Catalysed by pyridoxamine 5'-phosphate oxidase: Bfae_30330.
Pyridoxal <=> Pyridoxine. Pyridoxine + Oxygen <=> Pyridoxal + Hydrogen peroxide (R01711, EC 1.4.3.5). Catalysed by pyridoxamine 5'-phosphate oxidase: Bfae_30330.
(R)-S-Lactoylglutathione <=> (R)-Lactate. (R)-S-Lactoylglutathione + H2O <=> Glutathione + (R)-Lactate (R01736, EC 3.1.2.6). Catalysed by hydroxyacylglutathione hydrolase: Bfae_28130.
O-Acetyl-L-homoserine <=> L-Homoserine. Acetyl-CoA + L-Homoserine <=> CoA + O-Acetyl-L-homoserine (R01776, EC 2.3.1.31). Catalysed by homoserine O-acetyltransferase/O-succinyltransferase: Bfae_14330.
O-Acetyl-L-homoserine <=> L-Homocysteine. O-Acetyl-L-homoserine + Thiosulfate + Thioredoxin + H+ <=> L-Homocysteine + Sulfite + Thioredoxin disulfide + Acetate (R02026). Catalysed by O-acetylhomoserine (thiol)-lyase: Bfae_17610, Bfae_25300, Bfae_27790.
Imidazole-4-acetaldehyde <=> Imidazole-4-acetate. Imidazole-4-acetaldehyde + NAD+ + H2O <=> Imidazole-4-acetate + NADH + H+ (R04065, EC 1.2.1.3). Catalysed by aldehyde dehydrogenase (NAD+): Bfae_02560.
Mannitol <=> D-Mannitol 1-phosphate. D-Mannitol 1-phosphate + H2O <=> Mannitol + Orthophosphate (R02167, EC 3.1.3.22). Catalysed by mannitol-1-/sugar-/sorbitol-6-phosphatase: Bfae_10440.
D-Mannitol 1-phosphate <=> D-Fructose 6-phosphate. D-Mannitol 1-phosphate + NAD+ <=> D-Fructose 6-phosphate + NADH + H+ (R00758, EC 1.1.1.17). Catalysed by mannitol-1-phosphate 5-dehydrogenase: Bfae_07050.
Nicotinamide-beta-riboside <=> Nicotinamide. Nicotinamide-beta-riboside + Orthophosphate <=> Nicotinamide + alpha-D-Ribose 1-phosphate (R02294, EC 2.4.2.1). Catalysed by purine-nucleoside phosphorylase: Bfae_21180.
Nicotinamide-beta-riboside <=> Nicotinamide D-ribonucleotide. Nicotinamide D-ribonucleotide + H2O <=> Nicotinamide-beta-riboside + Orthophosphate (R02323, EC 3.1.3.5). Catalysed by 5'-nucleotidase: Bfae_27420; 5'-nucleotidase: Bfae_15000.
Nicotinamide D-ribonucleotide <=> NAD+. NAD+ + H2O <=> AMP + Nicotinamide D-ribonucleotide (R00103, EC 3.6.1.22). Catalysed by NAD+ diphosphatase: Bfae_11390.
Nicotinamide D-ribonucleotide <=> NAD+. ATP + Nicotinamide D-ribonucleotide <=> Diphosphate + NAD+ (R00137, EC 2.7.7.18). Catalysed by nicotinate-nucleotide adenylyltransferase: Bfae_18210.
Nicotinamide D-ribonucleotide <=> Nicotinate D-ribonucleotide. Nicotinamide D-ribonucleotide + H2O <=> Nicotinate D-ribonucleotide + Ammonia (R02322, EC 3.5.1.42). Catalysed by nicotinamide-nucleotide amidase: Bfae_10500.
L-Rhamnose <=> L-Rhamnulose (R02437, EC 5.3.1.14). Catalysed by L-rhamnose isomerase / sugar isomerase: Bfae_29630.
L-Rhamnulose <=> L-Rhamnulose 1-phosphate. ATP + L-Rhamnulose <=> ADP + L-Rhamnulose 1-phosphate (R03014, EC 2.7.1.5). Catalysed by rhamnulokinase: Bfae_29650.
2,4-Diketo-3-deoxy-L-fuconate <=> (S)-Lactate. 2,4-Diketo-3-deoxy-L-fuconate + H2O <=> (S)-Lactate + Pyruvate (R10691, EC 3.7.1.26). Catalysed by 2,4-didehydro-3-deoxy-L-rhamnonate hydrolase: Bfae_00630.
Deoxycytidine <=> Deoxyuridine. Deoxycytidine + H2O <=> Deoxyuridine + Ammonia (R02485, EC 3.5.4.5). Catalysed by cytidine deaminase: Bfae_21240.
Deoxyuridine <=> dUMP. ATP + Deoxyuridine <=> ADP + dUMP (R02099, EC 2.7.1.21). Catalysed by thymidine kinase: Bfae_17490, Bfae_22350.
Deoxyuridine <=> dUMP. dUMP + H2O <=> Deoxyuridine + Orthophosphate (R02102, EC 3.1.3.5). Catalysed by 5'-nucleotidase: Bfae_27420; 5'-nucleotidase: Bfae_15000.
Deoxyuridine <=> Uracil. Deoxyuridine + Orthophosphate <=> Uracil + 2-Deoxy-D-ribose 1-phosphate (R02484, EC 2.4.2.4, 2.4.2.1). Catalysed by thymidine phosphorylase: Bfae_21230; purine-nucleoside phosphorylase: Bfae_21180.
(R)-S-Lactoylglutathione <=> Methylglyoxal. (R)-S-Lactoylglutathione <=> Glutathione + Methylglyoxal (R02530, EC 4.4.1.5). Catalysed by lactoylglutathione lyase: Bfae_25730.
N-Trimethyl-2-aminoethylphosphonate <=> CMP-N-trimethyl-2-aminoethylphosphonate. CTP + N-Trimethyl-2-aminoethylphosphonate <=> Diphosphate + CMP-N-trimethyl-2-aminoethylphosphonate (R02590, EC 2.7.7.15). Catalysed by choline-phosphate cytidylyltransferase: Bfae_27890.
Mannitol <=> D-Mannitol 1-phosphate. Protein N(pi)-phospho-L-histidine + Mannitol <=> Protein histidine + D-Mannitol 1-phosphate (R02704, EC 2.7.1.197). Catalysed by mannitol PTS system EIICBA or EIICB component: Bfae_07060.
beta-D-Fructose 6-phosphate <=> alpha-D-Glucose 6-phosphate. alpha-D-Glucose 6-phosphate <=> beta-D-Fructose 6-phosphate (R02740, EC 5.3.1.9). Catalysed by glucose-6-phosphate isomerase: Bfae_11040.
2-Deoxy-D-ribose 5-phosphate <=> D-Glyceraldehyde 3-phosphate. 2-Deoxy-D-ribose 5-phosphate <=> D-Glyceraldehyde 3-phosphate + Acetaldehyde (R01066, EC 4.1.2.4). Catalysed by deoxyribose-phosphate aldolase: Bfae_21200.
2-Deoxy-D-ribose 5-phosphate <=> Deoxyribose. 2-Deoxy-D-ribose 5-phosphate + ADP <=> Deoxyribose + ATP (R02750, EC 2.7.1.15). Catalysed by ribokinase: Bfae_05890.
3-Oxoacyl-[acyl-carrier protein] <=> (3R)-3-Hydroxyacyl-[acyl-carrier protein]. (3R)-3-Hydroxyacyl-[acyl-carrier protein] + NADP+ <=> 3-Oxoacyl-[acyl-carrier protein] + NADPH + H+ (R02767, EC 1.1.1.100). Catalysed by 3-oxoacyl-[acyl-carrier protein] reductase: Bfae_01770, Bfae_15900, Bfae_20000, Bfae_23470, Bfae_26420, Bfae_30660.
UDP-N-acetylmuramoyl-L-alanine <=> UDP-N-acetylmuramoyl-L-alanyl-D-glutamate. ATP + UDP-N-acetylmuramoyl-L-alanine + D-Glutamate <=> ADP + Orthophosphate + UDP-N-acetylmuramoyl-L-alanyl-D-glutamate (R02783, EC 6.3.2.9). Catalysed by UDP-N-acetylmuramoylalanine--D-glutamate ligase: Bfae_10790.
UDP-N-acetylmuramoyl-L-alanyl-gamma-D-glutamyl-L-lysine <=> UDPMurNAc(oyl-L-Ala-D-gamma-Glu-L-Lys-D-Ala-D-Ala). ATP + UDP-N-acetylmuramoyl-L-alanyl-gamma-D-glutamyl-L-lysine + D-Alanyl-D-alanine <=> ADP + Orthophosphate + UDPMurNAc(oyl-L-Ala-D-gamma-Glu-L-Lys-D-Ala-D-Ala) (R04573, EC 6.3.2.10). Catalysed by UDP-N-acetylmuramoyl-tripeptide--D-alanyl-D-alanine ligase: Bfae_10770.
UDPMurNAc(oyl-L-Ala-D-gamma-Glu-L-Lys-D-Ala-D-Ala) <=> MurAc(oyl-L-Ala-D-gamma-Glu-L-Lys-D-Ala-D-Ala)-diphospho-undecaprenol. UDPMurNAc(oyl-L-Ala-D-gamma-Glu-L-Lys-D-Ala-D-Ala) + di-trans,poly-cis-Undecaprenyl phosphate <=> UMP + MurAc(oyl-L-Ala-D-gamma-Glu-L-Lys-D-Ala-D-Ala)-diphospho-undecaprenol (R05629, EC 2.7.8.13). Catalysed by phospho-N-acetylmuramoyl-pentapeptide-transferase: Bfae_10780.
MurAc(oyl-L-Ala-D-gamma-Glu-L-Lys-D-Ala-D-Ala)-diphospho-undecaprenol <=> Undecaprenyl-diphospho-N-acetylmuramoyl-(N-acetylglucosamine)-L-alanyl-gamma-D-glutamyl-L-lysyl-D-alanyl-D-alanine. MurAc(oyl-L-Ala-D-gamma-Glu-L-Lys-D-Ala-D-Ala)-diphospho-undecaprenol + UDP-N-acetyl-alpha-D-glucosamine <=> Undecaprenyl-diphospho-N-acetylmuramoyl-(N-acetylglucosamine)-L-alanyl-gamma-D-glutamyl-L-lysyl-D-alanyl-D-alanine + UDP (R05662, EC 2.4.1.227). Catalysed by UDP-N-acetylglucosamine--N-acetylmuramyl-(pentapeptide) pyrophosphoryl-undecaprenol N-acetylglucosamine transferase: Bfae_10810.
XTP <=> Xanthosine 5'-phosphate. XTP + H2O <=> Xanthosine 5'-phosphate + Diphosphate (R02720, EC 3.6.1.66). Catalysed by XTP/dITP diphosphohydrolase: Bfae_20040.
Pantetheine <=> Pantetheine 4'-phosphate. ATP + Pantetheine <=> ADP + Pantetheine 4'-phosphate (R02971, EC 2.7.1.33). Catalysed by type I pantothenate kinase: Bfae_23200.
UDP-N-acetylmuramoyl-L-alanine <=> UDP-N-acetylmuramate. ATP + UDP-N-acetylmuramate + L-Alanine <=> ADP + Orthophosphate + UDP-N-acetylmuramoyl-L-alanine (R03193, EC 6.3.2.8). Catalysed by UDP-N-acetylmuramate--alanine ligase: Bfae_10820.
4-Trimethylammoniobutanal <=> 4-Trimethylammoniobutanoate. 4-Trimethylammoniobutanal + NAD+ + H2O <=> 4-Trimethylammoniobutanoate + NADH + H+ (R03283, EC 1.2.1.3). Catalysed by aldehyde dehydrogenase (NAD+): Bfae_02560.
2-Carboxy-2,5-dihydro-5-oxofuran-2-acetate <=> 2-Oxo-2,3-dihydrofuran-5-acetate. 2-Carboxy-2,5-dihydro-5-oxofuran-2-acetate <=> 2-Oxo-2,3-dihydrofuran-5-acetate + CO2 (R03470, EC 4.1.1.44). Catalysed by 4-carboxymuconolactone decarboxylase: Bfae_22780.
Carbamate <=> Carbamoyl phosphate. ATP + Carbamate <=> ADP + Carbamoyl phosphate (R01395, EC 6.3.5.5). Catalysed by carbamoyl-phosphate synthase large subunit: Bfae_14770; carbamoyl-phosphate synthase small subunit: Bfae_14760.
D-Allose 6-phosphate <=> D-Allulose 6-phosphate (R09030, EC 5.3.1.6). Catalysed by ribose 5-phosphate isomerase B: Bfae_00530, Bfae_11660, Bfae_29800.
L-Selenocysteine <=> L-Alanine + Hydrogen selenide. L-Selenocysteine + Reduced acceptor <=> Hydrogen selenide + L-Alanine + Acceptor (R03599, EC 4.4.1.16). Catalysed by cysteine desulfurase / selenocysteine lyase: Bfae_16680.
Hydrogen selenide <=> Selenophosphoric acid. ATP + Hydrogen selenide + H2O <=> AMP + Selenophosphoric acid + Orthophosphate (R03595, EC 2.7.9.3). Catalysed by selenide, water dikinase: Bfae_09630.
Selenophosphoric acid <=> L-Selenocysteinyl-tRNA(Sec). L-Seryl-tRNA(Sec) + Selenophosphoric acid <=> L-Selenocysteinyl-tRNA(Sec) + Orthophosphate (R08219, EC 2.9.1.1). Catalysed by L-seryl-tRNA(Ser) seleniumtransferase: Bfae_09650.
2-Dehydro-3-deoxy-L-fuconate <=> L-Fuconate. L-Fuconate <=> 2-Dehydro-3-deoxy-L-fuconate + H2O (R03688, EC 4.2.1.68). Catalysed by L-fuconate dehydratase: Bfae_00640.
Glutaminyl-tRNA <=> L-Glutamyl-tRNA(Gln). Glutaminyl-tRNA + L-Glutamate + Orthophosphate + ADP <=> L-Glutamyl-tRNA(Gln) + L-Glutamine + ATP + H2O (R03905, EC 6.3.5.7). Catalysed by aspartyl-tRNA(Asn)/glutamyl-tRNA(Gln) amidotransferase subunit A: Bfae_04870, Bfae_18880; aspartyl-tRNA(Asn)/glutamyl-tRNA(Gln) amidotransferase subunit B: Bfae_18870; aspartyl-tRNA(Asn)/glutamyl-tRNA(Gln) amidotransferase subunit C: Bfae_18890.
Globoside <=> alpha-D-Galactosyl-(1->4)-beta-D-galactosyl-(1->4)-beta-D-glucosyl-(1<->1)-ceramide. alpha-D-Galactosyl-(1->4)-beta-D-galactosyl-(1->4)-beta-D-glucosyl-(1<->1)-ceramide + N-Acetyl-D-galactosamine <=> Globoside + H2O (R04184, EC 3.2.1.52). Catalysed by hexosaminidase: Bfae_05690, Bfae_21820, Bfae_26320.
alpha-D-Galactosyl-(1->4)-beta-D-galactosyl-(1->4)-beta-D-glucosyl-(1<->1)-ceramide <=> Lactosylceramide. alpha-D-Galactosyl-(1->4)-beta-D-galactosyl-(1->4)-beta-D-glucosyl-(1<->1)-ceramide + H2O <=> D-Galactose + Lactosylceramide (R03618, EC 3.2.1.22). Catalysed by alpha-galactosidase: Bfae_05010; alpha-galactosidase: Bfae_07480, Bfae_29570.
2-Methylbut-2-enoyl-CoA <=> (S)-2-Methylbutanoyl-CoA. (S)-2-Methylbutanoyl-CoA + Acceptor <=> 2-Methylbut-2-enoyl-CoA + Reduced acceptor (R03172, EC 1.3.8.5). Catalysed by short-chain 2-methylacyl-CoA dehydrogenase: Bfae_00480.
N-Acetyl-D-galactosaminyl-(N-acetylneuraminyl)-D-galactosyl-D-glucosylceramide <=> GM3. N-Acetyl-D-galactosaminyl-(N-acetylneuraminyl)-D-galactosyl-D-glucosylceramide + H2O <=> GM3 + N-Acetyl-D-galactosamine (R04586, EC 3.2.1.52). Catalysed by hexosaminidase: Bfae_05690, Bfae_21820, Bfae_26320.
GM3 <=> Lactosylceramide. Lactosylceramide + N-Acetylneuraminate <=> GM3 + H2O (R03491, EC 3.2.1.18). Catalysed by sialidase-1: Bfae_08290, Bfae_08300.
Phenylpropanoate <=> cis-3-(Carboxy-ethyl)-3,5-cyclo-hexadiene-1,2-diol. Phenylpropanoate + Oxygen + NADH + H+ <=> cis-3-(Carboxy-ethyl)-3,5-cyclo-hexadiene-1,2-diol + NAD+ (R06782, EC 1.14.12.19). Catalysed by 3-phenylpropionate/trans-cinnamate dioxygenase ferredoxin reductase component: Bfae_03730, Bfae_31270; 3-phenylpropionate/trans-cinnamate dioxygenase ferredoxin component: Bfae_14640.
5-Hydroxyindoleacetaldehyde <=> 5-Hydroxyindoleacetate. 5-Hydroxyindoleacetaldehyde + NAD+ + H2O <=> 5-Hydroxyindoleacetate + H+ + NADH (R04903, EC 1.2.1.3). Catalysed by aldehyde dehydrogenase (NAD+): Bfae_02560.
L-Selenocystathionine <=> Selenohomocysteine. L-Selenocystathionine + H2O <=> Selenohomocysteine + Ammonia + Pyruvate (R04941, EC 4.4.1.13). Catalysed by cysteine-S-conjugate beta-lyase: Bfae_08030.
Selenohomocysteine <=> L-Selenomethionine. Selenohomocysteine + 5-Methyltetrahydropteroyltri-L-glutamate <=> L-Selenomethionine + Tetrahydropteroyltri-L-glutamate (R09365, EC 2.1.1.14). Catalysed by 5-methyltetrahydropteroyltriglutamate--homocysteine methyltransferase: Bfae_02700, Bfae_12410.
L-Selenomethionine <=> Selenomethionyl-tRNA(Met). ATP + L-Selenomethionine + tRNA(Met) <=> AMP + Diphosphate + Selenomethionyl-tRNA(Met) (R04773, EC 6.1.1.10). Catalysed by methionyl-tRNA synthetase: Bfae_17560.
GA2 <=> Lactosylceramide. GA2 + H2O <=> Lactosylceramide + N-Acetyl-D-galactosamine (R03492, EC 3.2.1.52). Catalysed by hexosaminidase: Bfae_05690, Bfae_21820, Bfae_26320.
trans-3-Chloroacrylic acid <=> trans-3-Chloroallyl aldehyde. trans-3-Chloroallyl aldehyde + H2O <=> trans-3-Chloroacrylic acid + 2 H+ (R05237, EC 1.2.1.3). Catalysed by aldehyde dehydrogenase (NAD+): Bfae_02560.
trans-3-Chloroallyl aldehyde <=> trans-3-Chloro-2-propene-1-ol. trans-3-Chloro-2-propene-1-ol + NAD+ <=> trans-3-Chloroallyl aldehyde + NADH + H+ (R05233, EC 1.1.1.1). Catalysed by alcohol dehydrogenase: Bfae_07850.
cis-3-Chloroacrylic acid <=> cis-3-Chloroallyl aldehyde. cis-3-Chloroallyl aldehyde + H2O <=> cis-3-Chloroacrylic acid + 2 H+ (R05238, EC 1.2.1.3). Catalysed by aldehyde dehydrogenase (NAD+): Bfae_02560.
cis-3-Chloroallyl aldehyde <=> cis-3-Chloro-2-propene-1-ol. cis-3-Chloro-2-propene-1-ol + NAD+ <=> cis-3-Chloroallyl aldehyde + NADH + H+ (R05234, EC 1.1.1.1). Catalysed by alcohol dehydrogenase: Bfae_07850.
Chloroacetic acid <=> Chloroacetaldehyde. Chloroacetaldehyde + NAD+ + H2O <=> Chloroacetic acid + NADH + H+ (R05286, EC 1.2.1.3). Catalysed by aldehyde dehydrogenase (NAD+): Bfae_02560.
cis-2-Chloro-4-carboxymethylenebut-2-en-1,4-olide <=> 2-Chloromaleylacetate. cis-2-Chloro-4-carboxymethylenebut-2-en-1,4-olide + H2O <=> 2-Chloromaleylacetate (R05511, EC 3.1.1.45). Catalysed by carboxymethylenebutenolidase: Bfae_24560.
(R)-Lipoate <=> Lipoyl-AMP. ATP + (R)-Lipoate <=> Diphosphate + Lipoyl-AMP (R07770, EC 6.3.1.20). Catalysed by lipoate---protein ligase: Bfae_09720.
4-Fluoromuconolactone <=> 2-Maleylacetate. 4-Fluoromuconolactone + H2O <=> 2-Maleylacetate + Hydrofluoric acid (R08121, EC 3.1.1.45). Catalysed by carboxymethylenebutenolidase: Bfae_24560.
1D-chiro-Inositol <=> 1-Keto-D-chiro-inositol. 1D-chiro-Inositol + NAD+ <=> 1-Keto-D-chiro-inositol + NADH + H+ (R09951, EC 1.1.1.369). Catalysed by myo-inositol 2-dehydrogenase / D-chiro-inositol 1-dehydrogenase: Bfae_00380.
Linamarin <=> Acetone cyanohydrin. Linamarin + H2O <=> Acetone cyanohydrin + beta-D-Glucose (R10040, EC 3.2.1.21). Catalysed by beta-glucosidase: Bfae_05660, Bfae_13580, Bfae_20270.
(S)-2-Aminobutanoate <=> 2-Oxobutanoate. (S)-2-Aminobutanoate + 2-Oxoglutarate <=> 2-Oxobutanoate + L-Glutamate (R10991, EC 2.6.1.42). Catalysed by branched-chain amino acid aminotransferase: Bfae_18760.
(R)-Lipoate <=> Enzyme N6-(lipoyl)lysine. ATP + (R)-Lipoate + [Lipoyl-carrier protein]-L-lysine <=> Protein N6-(lipoyl)lysine + AMP + Diphosphate (R11143, EC 6.3.1.20). Catalysed by lipoate---protein ligase: Bfae_09720.
(R)-Lipoate <=> Lipoylprotein. ATP + (R)-Lipoate + Glycine cleavage system H <=> Lipoylprotein + AMP + Diphosphate (R12433, EC 6.3.1.20). Catalysed by lipoate---protein ligase: Bfae_09720.
Dihydrolipoate <=> Dihydrolipoyl-AMP. ATP + Dihydrolipoate <=> Dihydrolipoyl-AMP + Diphosphate (R12434). Catalysed by lipoate---protein ligase: Bfae_09720.
Daidzin <=> Daidzein. Daidzin + H2O <=> Daidzein + beta-D-Glucose (R13051, EC 3.2.1.21). Catalysed by beta-glucosidase: Bfae_05660, Bfae_13580, Bfae_20270.
Acyl-[acyl-carrier protein] + Malonyl-[acyl-carrier protein] <=> 3-Oxoacyl-[acyl-carrier protein] + CO2 + Acyl-carrier protein (R02768, EC 2.3.1.179). Catalysed by 3-oxoacyl-[acyl-carrier-protein] synthase II: Bfae_16770.

## Other genes on the map
Bfae_19190: F0F1-type ATP synthase, alpha subunit [K02108]
Bfae_19170: ATP synthase F0 subcomplex B subunit [K02109]
Bfae_19180: ATP synthase F0 subcomplex C subunit [K02110]
Bfae_19150: ATP synthase F1 subcomplex alpha subunit [K02111; EC 7.1.2.2, 7.2.2.1]
Bfae_19130: ATP synthase, F1 beta subunit [K02112; EC 7.1.2.2, 7.2.2.1]
Bfae_19160: ATP synthase, F1 delta subunit [K02113]
Bfae_19120: F0F1-type ATP synthase, epsilon subunit [K02114]
Bfae_19140: ATP synthase F1 subcomplex gamma subunit [K02115]
Bfae_14130: cytochrome c oxidase, subunit I [K02274; EC 7.1.1.9]
Bfae_14120: cytochrome c oxidase, subunit II [K02275; EC 7.1.1.9]
Bfae_14190: heme/copper-type cytochrome/quinol oxidase, subunit 3 [K02276; EC 7.1.1.9]
Bfae_13500: glucosamine-6-phosphate isomerase [K02564; EC 3.5.99.6]
Bfae_10750: cell division protein FtsI/penicillin-binding protein 2 [K03587; EC 3.4.16.4]
Bfae_13490: NADH dehydrogenase, FAD-containing subunit [K03885; EC 1.6.5.9]
Bfae_27430: NADH dehydrogenase, FAD-containing subunit [K03885; EC 1.6.5.9]
Bfae_14180: cytochrome c, mono- and diheme variants family [K03889; EC 7.1.1.8]
Bfae_14170: Rieske Fe-S protein [K03890; EC 7.1.1.8]
Bfae_14160: cytochrome b subunit of the bc complex [K03891; EC 7.1.1.8]
Bfae_26970: cell division protein FtsI/penicillin-binding protein 2 [K05364]
Bfae_12770: D-alanyl-D-alanine carboxypeptidase, serine-type, PBP4 family [K07259; EC 3.4.16.4, 3.4.21.-]
Bfae_19630: N-acyl-D-glucosamine 2-epimerase [K18479; EC 5.3.1.31]
Bfae_14140: hypothetical protein [K27109; EC 7.1.1.9]

Name of this pathway: Metabolic pathways - Brachybacterium faecium
KEGG pathway bfa01100

## Modules complete in this genome
Lysine biosynthesis, DAP dehydrogenase pathway, aspartate => lysine (M00526)
Valine/isoleucine biosynthesis, pyruvate => valine / 2-oxobutanoate => isoleucine (M00019)
Serine biosynthesis, glycerate-3P => serine (M00020)
Cysteine biosynthesis, serine => cysteine (M00021)
C10-C20 isoprenoid biosynthesis, bacteria (M00364)
C10-C20 isoprenoid biosynthesis, archaea (M00365)
Histidine biosynthesis, PRPP => histidine (M00026)
Ornithine biosynthesis, glutamate => ornithine (M00028)
De novo purine biosynthesis, PRPP + glutamine => IMP (M00048)
Adenine ribonucleotide biosynthesis, IMP => ADP,ATP (M00049)
Guanine ribonucleotide biosynthesis, IMP => GDP,GTP (M00050)
Pyrimidine ribonucleotide biosynthesis, UMP => UDP/UTP,CDP/CTP (M00052)
Ectoine biosynthesis, aspartate => ectoine (M00033)
Deoxyribonucleotide biosynthesis, ADP/GDP/CDP/UDP => dATP/dGTP/dCTP/dUTP (M00053)
beta-Oxidation, acyl-CoA synthesis (M00086)
Glucuronate degradation, glucuronate => pyruvate + glyceraldehyde-3P (M00061)
C1-unit interconversion, prokaryotes (M00140)
Histidine degradation, histidine => N-formiminoglutamate => glutamate (M00045)
Succinate dehydrogenase, prokaryotes (M00149)
Citrate cycle, first carbon oxidation, oxaloacetate => 2-oxoglutarate (M00010)
Citrate cycle, second carbon oxidation, 2-oxoglutarate => oxaloacetate (M00011)
Glycolysis, core module involving three-carbon compounds (M00002)
Pentose phosphate pathway (Pentose phosphate cycle) (M00004)
PRPP biosynthesis, ribose-5P => PRPP (M00005)
Pentose phosphate pathway, oxidative phase, glucose-6P => ribulose-5P (M00006)
Glycolysis (Embden-Meyerhof pathway), glucose => pyruvate (M00001)
NAD biosynthesis, aspartate => quinolinate => NAD (M00115)
Pentose phosphate pathway, non-oxidative phase, fructose-6P => ribose-5P (M00007)
Citrate cycle (TCA cycle, Krebs cycle) (M00009)
Proline biosynthesis, glutamate => proline (M00015)
Lysine biosynthesis, succinyl-DAP pathway, aspartate => lysine (M00016)
Threonine biosynthesis, aspartate => homoserine => threonine (M00018)
Coenzyme A biosynthesis, pantothenate => CoA (M00120)
C5 isoprenoid biosynthesis, non-mevalonate pathway (M00096)
Cytochrome bc1 complex respiratory unit (M00151)
Cytochrome c oxidase, prokaryotes (M00155)
UDP-Glc biosynthesis, Glc => UDP-Glc (M00549)
Betaine biosynthesis, choline => betaine (M00555)
Glycine cleavage system (M00621)
Dissimilatory nitrate reduction, nitrate => ammonia (M00530)
Isoleucine biosynthesis, threonine => 2-oxobutanoate => isoleucine (M00570)
F-type ATPase, prokaryotes and chloroplasts (M00157)
Phosphate acetyltransferase-acetate kinase pathway, acetyl-CoA => acetate (M00579)
Leucine biosynthesis, 2-oxoisovalerate => 2-oxoisocaproate (M00432)
Pyruvate oxidation, pyruvate => acetyl-CoA (M00307)
Arginine biosynthesis, ornithine => arginine (M00844)
Siroheme biosynthesis, glutamyl-tRNA => siroheme (M00846)
dTDP-L-Rha biosynthesis, Glc-1P => dTDP-L-Rha (M00793)
Lipoic acid biosynthesis, plants and bacteria, octanoyl-ACP => dihydrolipoyl-E2/H (M00881)
Pyrimidine deoxyribonucleotide biosynthesis, UDP => dTTP (M00938)
Proline degradation, proline => glutamate (M00970)
UDP-GlcNAc biosynthesis, prokaryotes, Fru-6P => UDP-GlcNAc (M00909)
Thiamine salvage pathway, HMP/HET => TMP (M00899)
UDP-MurNAc biosynthesis, Fru-6P => UDP-MurNAc (M00995)
UDP-ManNAcA biosynthesis, UDP-GlcNAc => UDP-ManNAcA (M01014)
UDP-Galf biosynthesis, UDP-Glc => UDP-Galf (M01004)
Methylcitrate cycle (M00982)
GDP-Man biosynthesis, Fru-6P => GDP-Man (M01000)

## Related pathways
Glycolysis / Gluconeogenesis; Citrate cycle (TCA cycle); Pentose phosphate pathway; Pentose and glucuronate interconversions; Fructose and mannose metabolism; Galactose metabolism; Ascorbate and aldarate metabolism; Fatty acid biosynthesis; Fatty acid degradation; Ubiquinone and other terpenoid-quinone biosynthesis; Oxidative phosphorylation; Arginine biosynthesis; Purine metabolism; Pyrimidine metabolism; Alanine, aspartate and glutamate metabolism; Glycine, serine and threonine metabolism; Monobactam biosynthesis; Cysteine and methionine metabolism; Valine, leucine and isoleucine degradation; Valine, leucine and isoleucine biosynthesis; Lysine biosynthesis; Lysine degradation; Penicillin and cephalosporin biosynthesis; Arginine and proline metabolism; Carbapenem biosynthesis; Histidine metabolism; Tyrosine metabolism; Phenylalanine metabolism; Chlorocyclohexane and chlorobenzene degradation; Benzoate degradation; Fluorobenzoate degradation; Tryptophan metabolism; Phenylalanine, tyrosine and tryptophan biosynthesis; Novobiocin biosynthesis; beta-Alanine metabolism; Taurine and hypotaurine metabolism; Selenocompound metabolism; Cyanoamino acid metabolism; D-Amino acid metabolism; Glutathione metabolism; Starch and sucrose metabolism; Other glycan degradation; Other types of O-glycan biosynthesis; Mannose type O-glycan biosynthesis; Amino sugar and nucleotide sugar metabolism; Streptomycin biosynthesis; Polyketide sugar unit biosynthesis; Acarbose and validamycin biosynthesis; O-Antigen nucleotide sugar biosynthesis; O-Antigen repeat unit biosynthesis; Exopolysaccharide biosynthesis; Peptidoglycan biosynthesis; Teichoic acid biosynthesis; Glycerolipid metabolism; Inositol phosphate metabolism; Glycerophospholipid metabolism; alpha-Linolenic acid metabolism; Sphingolipid metabolism; Pyruvate metabolism; Toluene degradation; Chloroalkane and chloroalkene degradation; Aminobenzoate degradation; Glyoxylate and dicarboxylate metabolism; Propanoate metabolism; Styrene degradation; Butanoate metabolism; C5-Branched dibasic acid metabolism; One carbon pool by folate; Methane metabolism; Carbon fixation by Calvin cycle; Other carbon fixation pathways; Thiamine metabolism; Riboflavin metabolism; Vitamin B6 metabolism; Nicotinate and nicotinamide metabolism; Pantothenate and CoA biosynthesis; Biotin metabolism; Lipoic acid metabolism; Folate biosynthesis; Porphyrin metabolism; Terpenoid backbone biosynthesis; Limonene degradation; Carotenoid biosynthesis; Nitrogen metabolism; Sulfur metabolism; Degradation of flavonoids; Biosynthesis of various plant secondary metabolites; Biosynthesis of unsaturated fatty acids
